Glycerophospholipid metabolism in an organism or community that the file does not name
Subsystem of Pseudomonas_E_iridis_S35_bc30__testmultiplegenomes_RAST_fbamodel_SEED_model (TheMEMOLab/SalmonMicrobialGenomeAtlas_SMGA), a genome-scale metabolic model of an organism or community that the file does not name. It holds 6 reactions and 6 genes.
The model file names no subsystems; reactions are grouped by the subsystem or pathway that their identifiers have in BiGG, VMH, KEGG or MetaCyc, so a group may be only a fragment of its pathway.

- H2O + Glycerophosphocholine -> H+ + Glycerol-3-phosphate + Choline in the cytosol_0. sn-Glycero-3-phosphocholine glycerophosphohydrolase (EC 3.1.4.2, 3.1.4.46), encoded by Pseudomonas_E_iridis_S35_bc30__testmultiplegenomes.RAST.CDS.1674.
- NADP + Glycerol-3-phosphate <-> NADPH + H+ + Glycerone-phosphate in the cytosol_0. sn-Glycerol-3-phosphate:NADP+ 2-oxidoreductase (EC 1.1.1.94), encoded by Pseudomonas_E_iridis_S35_bc30__testmultiplegenomes.RAST.CDS.1326.
- NAD + Glycerol-3-phosphate <-> NADH + H+ + Glycerone-phosphate in the cytosol_0. sn-Glycerol-3-phosphate:NAD+ 2-oxidoreductase (EC 1.1.1.8, 1.1.1.94), encoded by Pseudomonas_E_iridis_S35_bc30__testmultiplegenomes.RAST.CDS.1326.
- FAD + H+ + Glycerol-3-phosphate <-> Glycerone-phosphate + FADH2 in the cytosol_0. sn-Glycerol-3-phosphate:(acceptor) 2-oxidoreductase (EC 1.1.5.3, 1.1.99.5), encoded by Pseudomonas_E_iridis_S35_bc30__testmultiplegenomes.RAST.CDS.973 or Pseudomonas_E_iridis_S35_bc30__testmultiplegenomes.RAST.CDS.4771.
- H2O + Glycerophosphoethanolamine -> H+ + Glycerol-3-phosphate + Aminoethanol in the cytosol_0. sn-Glycero-3-phosphoethanolamine glycerophosphohydrolase (EC 3.1.4.2, 3.1.4.46), encoded by Pseudomonas_E_iridis_S35_bc30__testmultiplegenomes.RAST.CDS.1674.
- Aminoethanol -> NH3 + Acetaldehyde in the cytosol_0. ethanolamine ammonia lyase acetaldehyde forming (EC 4.3.1.7), encoded by Pseudomonas_E_iridis_S35_bc30__testmultiplegenomes.RAST.CDS.495 or Pseudomonas_E_iridis_S35_bc30__testmultiplegenomes.RAST.CDS.496.

Genes: Pseudomonas_E_iridis_S35_bc30__testmultiplegenomes.RAST.CDS.1326, Pseudomonas_E_iridis_S35_bc30__testmultiplegenomes.RAST.CDS.973, Pseudomonas_E_iridis_S35_bc30__testmultiplegenomes.RAST.CDS.4771, Pseudomonas_E_iridis_S35_bc30__testmultiplegenomes.RAST.CDS.495, Pseudomonas_E_iridis_S35_bc30__testmultiplegenomes.RAST.CDS.496, Pseudomonas_E_iridis_S35_bc30__testmultiplegenomes.RAST.CDS.1674